Nucleotide Metabolism in an organism or community that the file does not name
Subsystem of NT5009 (franciscozorrilla/melanie_screen_GEMs), a genome-scale metabolic model of an organism or community that the file does not name. It holds 3 reactions and 3 genes.
The model file names no subsystems; reactions are grouped by the subsystem or pathway that their identifiers have in BiGG, VMH, KEGG or MetaCyc, so a group may be only a fragment of its pathway.

reaction | equation | compartment | EC | gene rule | PMID
Adenylate kinase (Inorganic triphosphate) | AMP + Inorganic triphosphate ⇌ ADP + Diphosphate | cytosol | 2.7.4.3 | CP001107_1_380 | -
CTP synthase  NH3 | ATP + Ammonium + UTP → ADP + CTP + 2 H+ + Phosphate | cytosol | 6.3.4.2 | CP001107_1_599 | -
5-Methylcytosine aminohydrolase | H+ + H2O + 5-Methylcytosine ⇌ Ammonium + Thymine | cytosol | 3.5.4.1 | CP001107_1_266 | -